Valine, leucine and isoleucine degradation in an organism or community that the file does not name
Subsystem of M4_S151.asm1 (Gibbons-Lab/2023_cdiff_venturelli), a genome-scale metabolic model of an organism or community that the file does not name. It holds 3 reactions and 4 genes.
The model file names no subsystems; reactions are grouped by the subsystem or pathway that their identifiers have in BiGG, VMH, KEGG or MetaCyc, so a group may be only a fragment of its pathway.

1. 2 Methylprop 2 enoyl CoA  2 Methylbut 2 enoyl CoA (ECOAH9ir), EC 4.2.1.17
   Trans-2-Methylbut-2-enoyl-CoA + H2O => (S)-3-Hydroxy-2-methylbutyryl-CoA  (cytosol)
   Genes: M4_S151_k141_21_178

2. 3 hydroxyacyl CoA dehydrogenase  2 Methylacetoacetyl CoA (HACD9), EC 1.1.1.178, 1.1.1.35
   (S)-3-Hydroxy-2-methylbutyryl-CoA + NAD+ <=> 2-Methyl-3-acetoacetyl-CoA + H+ + NADH  (cytosol)
   Genes: M4_S151_k141_9_312

3. 2-Methylacetyl-CoA thiolase (MACCOAT), EC 2.3.1.16, 2.3.1.9
   2-Methyl-3-acetoacetyl-CoA + CoA => Acetyl-CoA + Propanoyl-CoA  (cytosol)
   Genes: M4_S151_k141_53_45 or M4_S151_k141_9_413

Genes: M4_S151_k141_21_178, M4_S151_k141_9_312, M4_S151_k141_53_45, M4_S151_k141_9_413